Methionine and cysteine metabolism in Escherichia coli B41
Subsystem of AGORA2 Escherichia coli B41, a genome-scale metabolic model of Escherichia coli B41, version 2.01. It holds 28 reactions and 36 genes.

1. homoserine O-succinyltransferase (HSST), EC 2.3.1.46
   L-homoserine + Succinyl-CoA -> Coenzyme A + O-Succinyl-L-homoserine  (cytosol)
   Genes: 869694.4.4343.peg
   MetaNetX MNXR3051

2. O-succinylhomoserine lyase reversible (SHSL1r), EC 4.2.99.9
   L-cysteine + O-Succinyl-L-homoserine <-> L-cystathionine + proton + Succinate  (cytosol)
   Genes: WP_001295694.1 or ECB41_RS03065
   MetaNetX MNXR15065

3. cystathionine b-lyase (CYSTL), EC 4.4.1.8
   L-cystathionine + Water -> L-homocysteine + Ammonium + Pyruvate  (cytosol)
   Genes: 869694.4.2915_18.peg
   MetaNetX MNXR93712

4. Adenosylhomocysteinase (AHC), EC 3.3.1.1
   S-Adenosyl-L-homocysteine + Water <-> Adenosine + L-homocysteine  (cytosol)
   Genes: WP_000891621.1
   MetaNetX MNXR578

5. Cystathionine Beta-Synthase (CYSTS), EC 4.2.1.22
   L-homocysteine + L-serine -> L-cystathionine + Water  (cytosol)
   Genes: 869694.4.2165_5.peg or 869694.4.2173_7.peg
   Rhea 10115; KEGG R01290; MetaNetX MNXR97019

6. Methionine Synthase (METS), EC 2.1.1.13
   5-Methyltetrahydrofolate + L-homocysteine -> proton + L-methionine + 5,6,7,8-Tetrahydrofolate  (cytosol)
   Genes: 869694.4.4350.peg
   Rhea 11175; KEGG R00946; MetaNetX MNXR101481

7. Methionine Adenosyltransferase (METAT), EC 2.5.1.6
   ATP + Water + L-methionine -> S-Adenosyl-L-methionine + hydrogenphosphate + Diphosphate  (cytosol)
   Genes: ECB41_RS10355
   Rhea 21083; KEGG R00177; MetaNetX MNXR101407

8. Methyltransferase (5MTHCYST), EC 2.1.1.-
   5 Methyltetrahydropteroyltri L glutamate + S-Adenosyl-L-homocysteine + proton <-> S-Adenosyl-L-methionine + Tetrahydropteroyltri L glutamate  (cytosol)
   Genes: WP_000153907.1 or ECB41_RS03605
   MetaNetX MNXR29256

9. S-adenosyl-L-methionine:(S)-coclaurine-N-methyltransferase (AMETCMT)
   S-Adenosyl-L-methionine + (S)-Coclaurine <-> S-Adenosyl-L-homocysteine + proton + (S)-N-Methylcoclaurine  (cytosol)
   Genes: ECB41_RS17345 or WP_001286597.1

10. S-adenosylhomocysteine nucleosidase reversible (AHCYSNS_r), EC 3.2.2.9
   S-Adenosyl-L-homocysteine + Water <-> Adenine + S-Ribosyl-L-homocysteine  (cytosol)
   Genes: ECB41_RS06575 and ECB41_RS06575
   MetaNetX MNXR579

11. S-ribosylhomocysteine cleavage enzyme (RHCCE), EC 4.4.1.21
   S-Ribosyl-L-homocysteine -> 4,5-dihydroxy-2,3-pentanedione + L-homocysteine  (cytosol)
   Genes: ECB41_RS11610 or WP_001130211.1
   MetaNetX MNXR4623

12. 5 methyltetrahydropteroyltriglutamate homocysteine S methyltransferase (MTHPTGHM), EC 2.1.1.14
   5 Methyltetrahydropteroyltri L glutamate + L-homocysteine -> L-methionine + Tetrahydropteroyltri L glutamate  (cytosol)
   Genes: 869694.4.4161_18.peg
   MetaNetX MNXR7613

13. methionine g lyase (METGL), EC 4.4.1.11
   Water + L-methionine -> 2-Oxobutanoate + Methanethiol + Ammonium  (cytosol)
   Genes: ECB41_RS15275
   MetaNetX MNXR83302

14. O-succinylhomoserine lyase (elimination), reversible (SHSL4r), EC 4.2.99.9
   Water + O-Succinyl-L-homoserine <-> 2-Oxobutanoate + proton + Ammonium + Succinate  (cytosol)
   Genes: ECB41_RS03065 or WP_001295694.1
   MetaNetX MNXR84197

15. L-methionine methanethiol-lyase (METML)
   L-methionine <-> 2-Aminobut-2-enoate + Methanethiol  (cytosol)
   Genes: ECB41_RS15275

16. L-methionine-S-oxide reductase, reversible (METSOXR1r), EC 1.8.4.13, 1.8.4.14
   L-Methionine Sulfoxide + Reduced thioredoxin <-> Water + L-methionine + Oxidized thioredoxin  (cytosol)
   Genes: ECB41_RS01625
   MetaNetX MNXR83306

17. cysteine synthase (Thiosulfate) (CYSS3r), EC 2.5.1.47
   O-Acetyl-L-serine + Reduced thioredoxin + thiosulfate(2-) <-> Acetate + L-cysteine + proton + Sulfite + Oxidized thioredoxin  (cytosol)
   Genes: ECB41_RS12960
   MetaNetX MNXR82091

18. Cysteine Desulfhydrase (CYSDS), EC 4.4.1.1
   L-cysteine + Water -> Hydrogen sulfide + Ammonium + Pyruvate  (cytosol)
   Genes: ECB41_RS09525
   MetaNetX MNXR82085

19. cysteine synthase (CYSS), EC 2.5.1.47
   O-Acetyl-L-serine + Hydrogen sulfide -> Acetate + L-cysteine + proton  (cytosol)
   Genes: 869694.4.2165_5.peg or 869694.4.2173_7.peg
   MetaNetX MNXR30965

20. O-Acetyl-L-homoserine succinate-lyase (adding cysteine) (METB1), EC 2.5.1.48
   O-Acetyl-L-homoserine + L-cysteine -> Acetate + L-cystathionine + proton  (cytosol)
   Genes: 869694.4.4278.peg
   MetaNetX MNXR79604

21. 3-sulfolactate bisulfite-lyase (SLBSL)
   3-Sulfolactate <-> proton + Pyruvate + Sulfite  (cytosol)
   Genes: ECB41_RS16575 or WP_001237796.1

22. 3-Mercaptopyruvate:Cyanide Sulfurtransferase (HMR_6515), EC 2.8.1.2
   3-mercaptopyruvate + Sulfite -> Pyruvate + thiosulfate(2-)  (cytosol)
   Genes: ECB41_RS21610 or WP_000951213.1
   Rhea 21743; KEGG R03105

23. S-adenosyl-L-methionine:S-adenosyl-L-methionine 3-amino-3-carboxypropyltransferase (AMTH3A3CPT)
   3 S-Adenosyl-L-methionine <-> 3 5-Methylthioadenosine + 4 proton + Nicotianamine  (cytosol)
   Genes: ECB41_RS12960

24. 3-Mercaptopyruvate Sulfurtransferase (MCPST), EC 2.8.1.2
   hydrogen cyanide + 3-mercaptopyruvate -> proton + Pyruvate + thiocyanate  (cytosol)
   Genes: WP_000951213.1 or ECB41_RS21610
   KEGG R03106; MetaNetX MNXR101422

25. RE3009C
   Phosphoadenosine phosphosulfate + Reduced thioredoxin -> 2 proton + adenosine 3,5-bismonophosphate(4-) + Sulfite + Oxidized thioredoxin  (cytosol)
   Genes: (ECB41_RS11245 and unknown gene) or (WP_000213028.1 or WP_000526503.1)
   MetaNetX MNXR83571

26. Serine acetyltransferase (EC 2.3.1.30) (SERATi)
   Acetyl-CoA + L-serine -> O-Acetyl-L-serine + Coenzyme A  (cytosol)
   Genes: 869694.4.3813_4.peg or 869694.4.3944_1.peg
   MetaNetX MNXR4808

27. 2-keto-4-methylthiobutyrate transamination (UNK3), EC 2.6.1.5, 2.6.1.57
   2-keto-4-methylthiobutyrate + L-glutamate -> 2-Oxoglutarate + L-methionine  (cytosol)
   Genes: ECB41_RS22075
   KEGG R07396; MetaNetX MNXR95923

28. L-Serine Ammonia-Lyase Ec:4.3.1.17 (r0060)
   L-serine -> Ammonium + Pyruvate  (cytosol)
   Genes: WP_000624298.1 or ((ECB41_RS11070 or ECB41_RS15780 or ECB41_RS09040) and (ECB41_RS11070 or ECB41_RS15780 or ECB41_RS09040))
   MetaNetX MNXR84190